One subsystem of Vibrionaceae_NWS_MAG_00017_testmultiplegenomes (TheMEMOLab/SalmonMicrobialGenomeAtlas_SMGA), a genome-scale metabolic model of an organism or community that the file does not name: 3 reactions and 3 genes.
The model file names no subsystems; reactions are grouped by the subsystem or pathway that their identifiers have in BiGG, VMH, KEGG or MetaCyc, so a group may be only a fragment of its pathway.

1. D Fructose 6 phosphate D glyceraldehyde 3 phosphate glycolaldehyde transferase, EC 2.2.1.1
   D-Fructose 6-phosphate + Glyceraldehyde 3-phosphate <-> D-Erythrose 4-phosphate + D-Xylulose 5-phosphate  (cytosol)
   Genes: Vibrionaceae_NWS_MAG_00017__testmultiplegenomes.RAST.CDS.637

2. Sedoheptulose 1 7 bisphosphate D glyceraldehyde 3 phosphate lyase, EC 4.1.2.-, 4.1.2.13
   Sedoheptulose 1,7-bisphosphate <-> Dihydroxyacetone phosphate + D-Erythrose 4-phosphate  (cytosol)
   Genes: Vibrionaceae_NWS_MAG_00017__testmultiplegenomes.RAST.CDS.1905

3. ATP D ribulose 5 phosphate 1 phosphotransferase, EC 2.7.1.19
   ATP + D-Ribulose 5-phosphate -> H+ + ADP + D-Ribulose 1,5-bisphosphate  (cytosol)
   Genes: Vibrionaceae_NWS_MAG_00017__testmultiplegenomes.RAST.CDS.1508

Genes: Vibrionaceae_NWS_MAG_00017__testmultiplegenomes.RAST.CDS.637, Vibrionaceae_NWS_MAG_00017__testmultiplegenomes.RAST.CDS.1508, Vibrionaceae_NWS_MAG_00017__testmultiplegenomes.RAST.CDS.1905

Subsystem: Carbon fixation in photosynthetic organisms